Primary amine metabolism in Escherichia coli KTE182
Subsystem of AGORA2 Escherichia coli KTE182, a genome-scale metabolic model of Escherichia coli KTE182, version 2.01. It holds 4 reactions and 5 genes.

1. N-Methyl-2-oxoglutaramate methylamidohydrolase
   H2O + N-Methyl-2-oxoglutaramate <=> 2-Oxoglutarate + methylammonium  (cytosol)
   Genes: A13A_RS25370 or WP_001297937.1

2. Octopamine hydro-lyase (deaminating)
   p-Hydroxyphenylethanolamine <=> (4-hydroxyphenyl)acetaldehyde + Ammonium  (cytosol)
   Genes: WP_001297916.1 or A13A_RS08310

3. NADH:trimethylamine-N-oxide oxidoreductase, irreversible
   FAD + H2O + trimethylamine => FADH2 + H+ + Trimethylamine N-oxide  (cytosol)
   Genes: A13A_RS15385

4. NADH:trimethylamine-N-oxide oxidorductase, irreversible
   2 H+ + NADH + Trimethylamine N-oxide => H2O + NAD+ + trimethylamine  (cytosol)
   Genes: A13A_RS15385